# Cardiolipin Biosynthesis CL(i-12:0/i-12:0/13:0/24:0) (SMP0430968)

Organism: Mus musculus
Category: Metabolite Pathway / Metabolic

## Description
Cardiolipin (CL) is an important component of the inner mitochondrial membrane where it constitutes about 20% of the total lipid composition. It is essential for the optimal function of numerous enzymes that are involved in mitochondrial energy metabolism (Wikipedia). Cardiolipin biosynthesis occurs mainly in the mitochondria, but there also exists an alternative synthesis route for CDP-diacylglycerol that takes place in the endoplasmic reticulum. This second route may supplement this pathway. All membrane-localized enzymes are coloured dark green in the image. First, dihydroxyacetone phosphate (or glycerone phosphate) from glycolysis is used by the cytosolic enzyme glycerol-3-phosphate dehydrogenase [NAD(+)] to synthesize sn-glycerol 3-phosphate. Second, the mitochondrial outer membrane enzyme glycerol-3-phosphate acyltransferase esterifies an acyl-group to the sn-1 position of sn-glycerol 3-phosphate to form 1-acyl-sn-glycerol 3-phosphate (lysophosphatidic acid or LPA). Third, the enzyme 1-acyl-sn-glycerol-3-phosphate acyltransferase converts LPA into phosphatidic acid (PA or 1,2-diacyl-sn-glycerol 3-phosphate) by esterifying an acyl-group to the sn-2 position of the glycerol backbone. PA is then transferred to the inner mitochondrial membrane to continue cardiolipin synthesis. Fourth, magnesium-dependent phosphatidate cytidylyltransferase catalyzes the conversion of PA into CDP-diacylglycerol. Fifth, CDP-diacylglycerol--glycerol-3-phosphate 3-phosphatidyltransferase synthesizes phosphatidylglycerophosphate (PGP). Sixth, phosphatidylglycerophosphatase and protein-tyrosine phosphatase dephosphorylates PGP to form phosphatidylglycerol (PG). Last, cardiolipin synthase catalyzes the synthesis of cardiolipin by transferring a phosphatidyl group from a second CDP-diacylglycerol to PG. It requires a divalent metal cation cofactor.

## Reactions among these elements
1. Dihydroxyacetone phosphate + NADH => Glycerol 3-phosphate + NAD; enzyme: Glycerol-3-phosphate dehydrogenase [NAD(+)], cytoplasmic (Gpd1)
2. Isododecanoyl-CoA + Glycerol 3-phosphate => Coenzyme A + LysoPA(i-12:0/0:0); enzyme: Glycerol-3-phosphate acyltransferase
3. LysoPA(i-12:0/0:0) + Isododecanoyl-CoA => PA(i-12:0/i-12:0) + Coenzyme A; enzyme: 1-Acyl-sn-glycerol-3-phosphate acyltransferase epsilon
4. Cytidine triphosphate + PA(i-12:0/i-12:0) => Pyrophosphate + CDP-DG(i-12:0/i-12:0); enzyme: Phosphatidate cytidylyltransferase 2
5. CDP-DG(i-12:0/i-12:0) + Glycerol 3-phosphate => PGP(i-12:0/i-12:0) + Cytidine monophosphate; enzyme: CDP-diacylglycerol--glycerol-3-phosphate 3-phosphatidyltransferase, mitochondrial

## Proteins
Glycerol-3-phosphate dehydrogenase [NAD(+)], cytoplasmic (Gpd1, P13707); Glycerol-3-phosphate dehydrogenase [NAD(+)], cytoplasmic (Gpd1, Q5DTS5); 1-Acyl-sn-glycerol-3-phosphate acyltransferase epsilon (Agpat5, Q9D1E8); 1-acyl-sn-glycerol-3-phosphate acyltransferase epsilon (Agpat5, Q8CGN6); Phosphatidate cytidylyltransferase 2 (Cds2, Q99L43); Phosphatidate cytidylyltransferase 2 (Cds2, Q6NSU1); CDP-diacylglycerol--glycerol-3-phosphate 3-phosphatidyltransferase, mitochondrial (Pgs1, Q8BHF7); CDP-diacylglycerol--glycerol-3-phosphate 3-phosphatidyltransferase, mitochondrial (Pgs1, Q8R4R7); Phosphatidylglycerophosphatase and protein-tyrosine phosphatase 1 (Ptpmt1, Q66GT5); Phosphatidylglycerophosphatase and protein-tyrosine phosphatase 1 (Ptpmt1, Q9D622); Glycerol-3-phosphate acyltransferase; Cardiolipin synthase

## Genes in the diagram
Gpam, Crls1

## Metabolites
CDP-DG(i-12:0/i-12:0); Coenzyme A; Cytidine monophosphate; Cytidine triphosphate; Dihydroxyacetone phosphate; Glycerol 3-phosphate; Hydrogen Ion; Isododecanoyl-CoA; LysoPA(i-12:0/0:0); NAD; NADH; PA(i-12:0/i-12:0); PG(16:0/16:0); PGP(i-12:0/i-12:0); Phosphate; Pyrophosphate; Water

## References
PMID 3027100, PMID 3755721, PMID 3015943, PMID 1721057, PMID 16682971, PMID 16141072